One subsystem of AGORA2 Streptococcus thermophilus MN ZLW 002, a genome-scale metabolic model of Streptococcus thermophilus MN ZLW 002, version 2.01: 11 reactions and 1 gene.

1. adenosylcobyric acid synthase (glutamine-hydrolysing), EC 6.3.5.10
   Adenosyl cobyrinate diamide + 4 ATP + 4 L-glutamine + 4 Water -> adenosyl-cobyric acid + 4 ADP + 4 L-glutamate + 4 proton + 4 hydrogenphosphate  (cytosol)
   Genes: 1187956.3.1238.peg

2. Cobinamide adenyltransferase, EC 2.5.1.17
   ATP + Cobinamide + proton <-> Adenosyl cobinamide + triphosphate(5-)  (cytosol)

3. Adenosyl cobinamide kinase, EC 2.7.1.156
   Adenosyl cobinamide + ATP -> Adenosyl cobinamide phosphate + ADP + proton  (cytosol)

4. Adenosyl cobinamide phosphate guanyltransferase, EC 2.7.1.156
   Adenosyl cobinamide phosphate + GTP + proton -> Adenosine-GDP-cobinamide + Diphosphate  (cytosol)

5. Adenosylcobalamin 5-phosphate synthase, EC 3.1.3.73
   Adenosine-GDP-cobinamide + N1-(alpha-D-ribosyl)-5,6-dimethylbenzimidazole -> Adenosylcobalamin + GMP + proton  (cytosol)

6. Oxygen Independent coproporphyrinogen-III oxidase, EC 1.3.99.22
   2 S-Adenosyl-L-methionine + Coproporphyrinogen III -> 2 Carbon dioxide + 2 5-Deoxyadenosine + 2 L-methionine + Protoporphyrinogen IX  (cytosol)

7. protoporphyrinogen oxidase (anaerobic), EC 1.3.3.4
   3 Fumarate + Protoporphyrinogen IX -> Protoporphyrin + 3 Succinate  (cytosol)

8. alpha-ribazole 5-phosphate phosphatase, EC 3.1.3.-
   N1-(5-Phospho-alpha-D-ribosyl)-5,6-dimethylbenzimidazole + Water -> hydrogenphosphate + N1-(alpha-D-ribosyl)-5,6-dimethylbenzimidazole  (cytosol)

9. uroporphyrinogen methyltransferase, EC 2.1.1.107
   2 S-Adenosyl-L-methionine + Uroporphyrinogen III -> 2 S-Adenosyl-L-homocysteine + dihydrosirohydrochlorin + proton  (cytosol)

10. sirohydrochlorin dehydrogenase (NAD), EC 1.3.1.76, 2.1.1.107
   dihydrosirohydrochlorin + Nicotinamide adenine dinucleotide -> proton + Nicotinamide adenine dinucleotide - reduced + sirohydrochlorin  (cytosol)

11. sirohydrochlorin ferrochelatase, EC 2.1.1.107, 1.3.1.76, 4.99.1.4
   Fe2+ + sirohydrochlorin -> 3 proton + Siroheme  (cytosol)

Subsystem: Vitamin B12 metabolism